One subsystem of output (mishakula-group/BioEMMA_article), a genome-scale metabolic model of an organism or community that the file does not name: 3 reactions and 7 genes.

reaction | equation | compartment | EC | gene rule | PMID
Carnitine/butyrobetaine antiporter (periplasm) | gamma-butyrobetaine [cytosol] + Carnitine [extracellular space] <=> Carnitine [cytosol] + gamma-butyrobetaine [extracellular space] | several | - | BJKHBEAE_00188 or BJKHBEAE_01534 | -
L-carnitine hydro-lyase [4-(trimethylammonio)but-2-enoate-forming] | Carnitine <=> H2O + 4-(Trimethylammonio)but-2-enoate | cytosol | 2.8.3.21 | BJKHBEAE_01532 | -
1-hydroxyphenazine synthase | H+ + O2 + NADH + phenazine-1-carboxylic acid <=> H2O + CO2 + NAD + 1-hydroxyphenazine | cytosol | 4.1.3.34 | (BJKHBEAE_03163 and BJKHBEAE_03164) or BJKHBEAE_00294 or BJKHBEAE_01533 | -

Subsystem: L-carnitine degradation I